GCA_040096145.1 (dienerlab/2026_strain_course): NAD phosphorylation and transhydrogenation
Organism: an organism or community that the file does not name
8 reactions and 3 genes.

1. ATP:NAD+ 2'-phosphotransferase (rxn00077_c0), EC 2.7.1.23
   ATP + NAD => H+ + ADP + NADP  (cytosol)
   Genes: JBBMFH010000037_1_27
   KEGG R00104; MetaNetX MNXR101882

2. NADPH:NAD+ oxidoreductase (B-specific) (rxn00083_c0), EC 7.1.1.1
   NAD + NADPH <=> NADH + NADP  (cytosol)
   Genes: JBBMFH010000004_1_47 and JBBMFH010000004_1_48
   KEGG R00112; MetaNetX MNXR101898

3. NAD(P) transhydrogenase (periplasm) (rxn09295_c0), EC 7.1.1.1
   NADH [cytosol] + NADP [cytosol] + 2 H+ [extracellular space] => 2 H+ [cytosol] + NAD [cytosol] + NADPH [cytosol]
   Genes: JBBMFH010000004_1_47 and JBBMFH010000004_1_48

4. NAD kinase (GTP) (rxn10056_c0), EC 2.7.1.23
   NAD + GTP => H+ + NADP + GDP  (cytosol)
   Genes: JBBMFH010000037_1_27

5. NAD kinase (dATP) (rxn10057_c0), EC 2.7.1.23
   NAD + dATP => H+ + NADP + dADP  (cytosol)
   Genes: JBBMFH010000037_1_27

6. NAD kinase (dGTP) (rxn10058_c0), EC 2.7.1.23
   NAD + dGTP => H+ + NADP + dGDP  (cytosol)
   Genes: JBBMFH010000037_1_27

7. NAD kinase (dCTP) (rxn10059_c0), EC 2.7.1.23
   NAD + dCTP => H+ + NADP + dCDP  (cytosol)
   Genes: JBBMFH010000037_1_27

8. NAD kinase (dTTP) (rxn10060_c0), EC 2.7.1.23
   NAD + TTP => H+ + NADP + dTDP  (cytosol)
   Genes: JBBMFH010000037_1_27